One subsystem of 1952454.0 (lanl/friendlyNets), a genome-scale metabolic model of Prevotellaceae bacterium UBA1633: 4 reactions and 3 genes.
The model file names no subsystems; reactions are grouped by the subsystem or pathway that their identifiers have in BiGG, VMH, KEGG or MetaCyc, so a group may be only a fragment of its pathway.

- 1-4-Dihydroxy-2-naphthoate + Farnesylfarnesylgeraniol → 2-Demethylmenaquinol 8 + CO2 + PPi in the cytosol. 1,4-dihydroxy-2-naphthoate octaprenyltransferase (EC 2.5.1.74), encoded by MCI7776321.1.
- S-Adenosyl-L-methionine + 2-Demethylmenaquinol 8 ⇌ S-Adenosyl-homocysteine + H+ + Menaquinol 8 in the cytosol. S-adenosylmethione:2-demthylmenaquinole methyltransferase (menaquinone 8) (EC 2.1.1.163), encoded by MCI7777634.1.
- H2O + GTP → Formate + H+ + 7,8-Dihydroneopterin 3'-triphosphate in the cytosol. GTP 7,8-8,9-dihydrolase (EC 3.5.4.16), encoded by MCI7777774.1.
- S-Adenosyl-L-methionine + 2-Octaprenyl-3-methyl-5-hydroxy-6-methoxy-1,4-benzoquinone → S-Adenosyl-homocysteine + H+ + Ubiquinol-8 in the cytosol. 5-demethylubiquinone-8 methyltransferase (EC 2.1.1.64), no gene assigned.

Genes: MCI7776321.1, MCI7777774.1, MCI7777634.1

Subsystem: superpathway of chorismate metabolism